76856.6 (emmamglass/PATHGENN): genome-scale metabolic model of Fusobacterium nucleatum subsp. nucleatum
File 76856.6.sbml in the GitHub repository emmamglass/PATHGENN.

The model has 851 reactions, 959 metabolites and 608 genes. Metabolites by compartment: cytosol 907, extracellular 52.
The model file names no subsystems; reactions are grouped by the subsystem or pathway that their identifiers have in BiGG, VMH, KEGG or MetaCyc, so a group may be only a fragment of its pathway.

Subsystems (reactions, genes):
- Reactions with no subsystem: 92, 69
- Purine metabolism: 55, 56
- Exchange and demand reactions: 53, 0
- Transport: 43, 0
- Porphyrin and chlorophyll metabolism: 38, 39
- Fatty acid biosynthesis: 33, 15
- Pyrimidine metabolism: 24, 30
- Cysteine and methionine metabolism: 23, 23
- Glycolysis / Gluconeogenesis: 23, 26
- Arginine and proline metabolism: 19, 19
- Lipopolysaccharide biosynthesis: 17, 21
- Glycine, serine and threonine metabolism: 16, 16
- Glycerophospholipid metabolism: 16, 19
- Amino sugar and nucleotide sugar metabolism: 15, 14
- Phenylalanine, tyrosine and tryptophan biosynthesis: 15, 16
- One carbon pool by folate: 15, 12
- Nicotinate and nicotinamide metabolism: 13, 13
- Folate biosynthesis: 12, 11
- Phenylalanine metabolism: 11, 17
- Terpenoid backbone biosynthesis: 11, 10
- Ubiquinone and other terpenoid-quinone biosynthesis: 10, 11
- Alanine, aspartate and glutamate metabolism: 10, 14
- Pentose phosphate pathway: 10, 13
- Galactose metabolism: 10, 7
- Fructose and mannose metabolism: 9, 14
- Riboflavin metabolism: 9, 8
- Histidine metabolism: 9, 16
- Pantothenate and CoA biosynthesis: 9, 5
- Propanoate metabolism: 8, 13
- Pyruvate metabolism: 8, 13
- Selenocompound metabolism: 7, 16
- Biotin metabolism: 7, 8
- Butanoate metabolism: 7, 10
- Thiamine metabolism: 7, 8
- Fatty Acid Degradation: 7, 7
- Starch and sucrose metabolism: 6, 6
- Vitamin B6 metabolism: 6, 2
- Sulfur metabolism: 6, 4
- Peptidoglycan biosynthesis: 6, 7
- Lysine degradation: 6, 9
- Glutathione metabolism: 6, 7
- Valine, leucine and isoleucine degradation: 6, 4
- Glycerolipid metabolism: 6, 6
- Tryptophan metabolism: 5, 8
- Benzoate degradation: 5, 5
- Lysine biosynthesis: 5, 11
- Drug metabolism - other enzymes: 5, 3
- Nitrogen metabolism: 5, 10
- Methane metabolism: 5, 6
- Glyoxylate and dicarboxylate metabolism: 4, 4
- Streptomycin biosynthesis: 4, 9
- D-Glutamine and D-glutamate metabolism: 4, 4
- Aminobenzoate degradation: 4, 9
- Taurine and hypotaurine metabolism: 3, 5
- Pentose and glucuronate interconversions: 3, 3
- Styrene degradation: 3, 5
- Chloroalkane and chloroalkene degradation: 3, 4
- beta-Alanine metabolism: 3, 3
- fatty acid beta-oxidation II (peroxisome): 3, 4
- Citrate cycle (TCA cycle): 3, 5
- Valine, leucine and isoleucine biosynthesis: 3, 1
- phytyl diphosphate biosynthesis: 3, 1
- Monoterpenoid biosynthesis: 3, 1
- Aminoacyl-tRNA biosynthesis: 2, 4
- Toluene degradation: 2, 1
- D-Alanine metabolism: 2, 3
- Carbon fixation in photosynthetic organisms: 2, 3
- Steroid biosynthesis: 2, 1
- Sphingolipid metabolism: 2, 2
- Butirosin and neomycin biosynthesis: 2, 2
- Tyrosine metabolism: 2, 2
- Limonene and pinene degradation: 2, 2
- Ascorbate and aldarate metabolism: 2, 2
- pyoverdine I biosynthesis: 2, 0
- archaetidylserine and archaetidylethanolamine biosynthesis: 2, 0
- citrate lyase activation: 1, 3
- glycerol degradation V: 1, 6
- Fluorobenzoate degradation: 1, 1
- Chlorocyclohexane and chlorobenzene degradation: 1, 1
- Phosphonate and phosphinate metabolism: 1, 1
- N-Glycan biosynthesis: 1, 1
- Kdo transfer to lipid IVA III (Chlamydia): 1, 4
- Biosynthesis of unsaturated fatty acids: 1, 3
- C5-Branched dibasic acid metabolism: 1, 2
- Steroid hormone biosynthesis: 1, 1
- superpathway of (Kdo)2-lipid A biosynthesis: 1, 1
- Caprolactam degradation: 1, 2
- Cyanoamino acid metabolism: 1, 2
- Fatty acid elongation: 1, 1
- superpathway of seleno-compound metabolism: 1, 2
- acetyl-CoA fermentation to butanoate II: 1, 1
- Phenylpropanoid biosynthesis: 1, 1
- molybdenum cofactor biosynthesis: 1, 2
- Biosynthesis of ansamycins: 1, 2
- Penicillin and cephalosporin biosynthesis: 1, 1
- Steroid degradation: 1, 1
- superpathway of phospholipid biosynthesis I (bacteria): 1, 0
- iron reduction and absorption: 1, 0
- nitrate reduction II (assimilatory): 1, 0
- nitrate reduction I (denitrification): 1, 0
- hydrogen production I: 1, 0
- nitrogen fixation II (flavodoxin): 1, 0
- pyrimidine deoxyribonucleotides de novo biosynthesis II: 1, 0
- L-lysine fermentation to acetate and butanoate: 1, 0
- nitrite-dependent anaerobic methane oxidation: 1, 0
- 4-aminophenol degradation: 1, 0
- 1,3-propanediol biosynthesis (engineered): 1, 0

Biomass reaction Biomass Reaction: 0.4 Protein biosynthesis + 0.15 RNA transcription + 0.05 DNA replication + 0.05 Lipid + 0.2 Cofactor Pool + 20 H2O + 20 ATP => Biomass + 20 ADP + 20 Phosphate